# Penicillin and cephalosporin biosynthesis - Bacillus sp. FCW2
KEGG pathway bafc00311
Organism: Bacillus sp. FCW2 (Prokaryotes > Bacteria > Bacilli > Bacillus)
Projected from a reference pathway through KEGG orthologs, so not all of it need apply to this organism.
Only part of this genome's gene assignments is listed here.
Class: Metabolism > Biosynthesis of other secondary metabolites

Penicillins (Penams) and cephalosporins (cephems) are beta-lactam antibiotics containing 6-aminopenicillanate (6-APA) and 7-aminocephalosporanate (7-ACA) nuclei, respectively. 6-APA and 7-ACA are key intermediates for a variety of semisynthetic penicillin and cephalosporin derivatives. Penicillins are produced only by fungi, while cephalosporins (including cephamycins) are produced by fungi and bacteria. Both antibiotics are synthesized from L-2-aminoadipate, L-cysteine and L-valine through a common pathway. It starts with the condensation of these three amino acids by the non-ribosomal peptide synthetase to form the tripeptide delta-(L-2-aminoadipyl)-L-cysteinyl-D-valine (ACV). The linear ACV tripeptide is then converted to bicyclic isopenicillin N by isopenicillin N synthase, in which the beta-lactam ring is formed. Isopenicillin N is the branch point of penicillin and cephalosporin pathways.

Reactions:
Penicillin => Penicilloic acid. Penicillin + H2O <=> Penicilloic acid (R06363, EC 3.5.2.6). Catalysed by beta-lactamase class A: bla (K3G25_01710).
